Pathway: Fatty acid metabolism - Rubinisphaera brasiliensis
KEGG pathway pbs01212
Organism: Rubinisphaera brasiliensis (Prokaryotes > Bacteria > Planctomycetota > Rubinisphaera)
The steps and any description are KEGG's general ones. This genome's genes are matched to them by orthology.
Class: Pathway map

[Fatty acid biosynthesis, elongation (module M00083, complete in this genome)]
Step 1: Acetyl-[acyl-carrier protein] + Malonyl-[acyl-carrier protein] => Acetoacetyl-[acp]. Acetyl-[acyl-carrier protein] + Malonyl-[acyl-carrier protein] <=> Acetoacetyl-[acp] + CO2 + Acyl-carrier protein (R04355, EC 2.3.1.179). Catalysed by 3-oxoacyl-[acyl-carrier-protein] synthase II: Plabr_0658, Plabr_2326, Plabr_2500, Plabr_2836, Plabr_2931, Plabr_3455.
Step 2: Acetoacetyl-[acp] => (3R)-3-Hydroxybutanoyl-[acyl-carrier protein]. (3R)-3-Hydroxybutanoyl-[acyl-carrier protein] + NADP+ <=> Acetoacetyl-[acp] + NADPH + H+ (R04533, EC 1.1.1.100). Catalysed by 3-oxoacyl-[acyl-carrier protein] reductase: Plabr_0595, Plabr_0749, Plabr_2376, Plabr_2863, Plabr_2934, Plabr_3260, Plabr_3469.
Step 3: (3R)-3-Hydroxybutanoyl-[acyl-carrier protein] => But-2-enoyl-[acyl-carrier protein]. (3R)-3-Hydroxybutanoyl-[acyl-carrier protein] <=> But-2-enoyl-[acyl-carrier protein] + H2O (R04428, EC 4.2.1.59). Catalysed by 3-hydroxyacyl-[acyl-carrier-protein] dehydratase: Plabr_1031, Plabr_2025, Plabr_2932, Plabr_2935.
Step 4: But-2-enoyl-[acyl-carrier protein] => Butyryl-[acp]. Butyryl-[acp] + NAD+ <=> But-2-enoyl-[acyl-carrier protein] + NADH + H+ (R04429, EC 1.3.1.9). Catalysed by enoyl-[acyl-carrier protein] reductase I: Plabr_0842, Plabr_1269. Alternatively: Butyryl-[acp] + NADP+ <=> But-2-enoyl-[acyl-carrier protein] + NADPH + H+ (R04430, EC 1.3.1.10). Catalysed by enoyl-[acyl-carrier protein] reductase I: Plabr_0842, Plabr_1269.
Step 5: Butyryl-[acp] + Malonyl-[acyl-carrier protein] => 3-Oxohexanoyl-[acp]. Butyryl-[acp] + Malonyl-[acyl-carrier protein] <=> 3-Oxohexanoyl-[acp] + CO2 + Acyl-carrier protein (R04952, EC 2.3.1.179). Catalysed by 3-oxoacyl-[acyl-carrier-protein] synthase II: Plabr_0658, Plabr_2326, Plabr_2500, Plabr_2836, Plabr_2931, Plabr_3455.
Step 6: 3-Oxohexanoyl-[acp] => (3R)-3-Hydroxyhexanoyl-[acyl-carrier protein]. (3R)-3-Hydroxyhexanoyl-[acyl-carrier protein] + NADP+ <=> 3-Oxohexanoyl-[acp] + NADPH + H+ (R04953, EC 1.1.1.100). Catalysed by 3-oxoacyl-[acyl-carrier protein] reductase: Plabr_0595, Plabr_0749, Plabr_2376, Plabr_2863, Plabr_2934, Plabr_3260, Plabr_3469.
Step 7: (3R)-3-Hydroxyhexanoyl-[acyl-carrier protein] => trans-Hex-2-enoyl-[acp]. (3R)-3-Hydroxyhexanoyl-[acyl-carrier protein] <=> trans-Hex-2-enoyl-[acp] + H2O (R04954, EC 4.2.1.59). Catalysed by 3-hydroxyacyl-[acyl-carrier-protein] dehydratase: Plabr_1031, Plabr_2025, Plabr_2932, Plabr_2935.
Step 8: trans-Hex-2-enoyl-[acp] => Hexanoyl-[acp]. Hexanoyl-[acp] + NAD+ <=> trans-Hex-2-enoyl-[acp] + NADH + H+ (R04955, EC 1.3.1.9). Catalysed by enoyl-[acyl-carrier protein] reductase I: Plabr_0842, Plabr_1269. Alternatively: Hexanoyl-[acp] + NADP+ <=> trans-Hex-2-enoyl-[acp] + NADPH + H+ (R04956, EC 1.3.1.10). Catalysed by enoyl-[acyl-carrier protein] reductase I: Plabr_0842, Plabr_1269.
Step 9: Hexanoyl-[acp] + Malonyl-[acyl-carrier protein] => 3-Oxooctanoyl-[acp]. Hexanoyl-[acp] + Malonyl-[acyl-carrier protein] <=> 3-Oxooctanoyl-[acp] + CO2 + Acyl-carrier protein (R04957, EC 2.3.1.179). Catalysed by 3-oxoacyl-[acyl-carrier-protein] synthase II: Plabr_0658, Plabr_2326, Plabr_2500, Plabr_2836, Plabr_2931, Plabr_3455.
Step 10: 3-Oxooctanoyl-[acp] => (3R)-3-Hydroxyoctanoyl-[acyl-carrier protein]. (3R)-3-Hydroxyoctanoyl-[acyl-carrier protein] + NADP+ <=> 3-Oxooctanoyl-[acp] + NADPH + H+ (R04536, EC 1.1.1.100). Catalysed by 3-oxoacyl-[acyl-carrier protein] reductase: Plabr_0595, Plabr_0749, Plabr_2376, Plabr_2863, Plabr_2934, Plabr_3260, Plabr_3469.
Step 11: (3R)-3-Hydroxyoctanoyl-[acyl-carrier protein] => trans-Oct-2-enoyl-[acp]. (3R)-3-Hydroxyoctanoyl-[acyl-carrier protein] <=> trans-Oct-2-enoyl-[acp] + H2O (R04537, EC 4.2.1.59). Catalysed by 3-hydroxyacyl-[acyl-carrier-protein] dehydratase: Plabr_1031, Plabr_2025, Plabr_2932, Plabr_2935.
Step 12: trans-Oct-2-enoyl-[acp] => Octanoyl-[acp]. Octanoyl-[acp] + NAD+ <=> trans-Oct-2-enoyl-[acp] + NADH + H+ (R04958, EC 1.3.1.9). Catalysed by enoyl-[acyl-carrier protein] reductase I: Plabr_0842, Plabr_1269. Alternatively: Octanoyl-[acp] + NADP+ <=> trans-Oct-2-enoyl-[acp] + NADPH + H+ (R04959, EC 1.3.1.10). Catalysed by enoyl-[acyl-carrier protein] reductase I: Plabr_0842, Plabr_1269.
Step 13: Octanoyl-[acp] + Malonyl-[acyl-carrier protein] => 3-Oxodecanoyl-[acp]. Octanoyl-[acp] + Malonyl-[acyl-carrier protein] <=> 3-Oxodecanoyl-[acp] + CO2 + Acyl-carrier protein (R04960, EC 2.3.1.179). Catalysed by 3-oxoacyl-[acyl-carrier-protein] synthase II: Plabr_0658, Plabr_2326, Plabr_2500, Plabr_2836, Plabr_2931, Plabr_3455.
Step 14: 3-Oxodecanoyl-[acp] => (3R)-3-Hydroxydecanoyl-[acyl-carrier protein]. (3R)-3-Hydroxydecanoyl-[acyl-carrier protein] + NADP+ <=> 3-Oxodecanoyl-[acp] + NADPH (R04534, EC 1.1.1.100). Catalysed by 3-oxoacyl-[acyl-carrier protein] reductase: Plabr_0595, Plabr_0749, Plabr_2376, Plabr_2863, Plabr_2934, Plabr_3260, Plabr_3469.
Step 15: (3R)-3-Hydroxydecanoyl-[acyl-carrier protein] => trans-Dec-2-enoyl-[acp]. (3R)-3-Hydroxydecanoyl-[acyl-carrier protein] <=> trans-Dec-2-enoyl-[acp] + H2O (R04535, EC 4.2.1.59). Catalysed by 3-hydroxyacyl-[acyl-carrier-protein] dehydratase: Plabr_1031, Plabr_2025, Plabr_2932, Plabr_2935.
Step 16: trans-Dec-2-enoyl-[acp] => Decanoyl-[acp]. Decanoyl-[acp] + NAD+ <=> trans-Dec-2-enoyl-[acp] + NADH + H+ (R04961, EC 1.3.1.9). Catalysed by enoyl-[acyl-carrier protein] reductase I: Plabr_0842, Plabr_1269. Alternatively: Decanoyl-[acp] + NADP+ <=> trans-Dec-2-enoyl-[acp] + NADPH + H+ (R04962, EC 1.3.1.10). Catalysed by enoyl-[acyl-carrier protein] reductase I: Plabr_0842, Plabr_1269.
Step 17: Decanoyl-[acp] + Malonyl-[acyl-carrier protein] => 3-Oxododecanoyl-[acp]. Decanoyl-[acp] + Malonyl-[acyl-carrier protein] <=> 3-Oxododecanoyl-[acp] + CO2 + Acyl-carrier protein (R04963, EC 2.3.1.179). Catalysed by 3-oxoacyl-[acyl-carrier-protein] synthase II: Plabr_0658, Plabr_2326, Plabr_2500, Plabr_2836, Plabr_2931, Plabr_3455.
Step 18: 3-Oxododecanoyl-[acp] => (3R)-3-Hydroxydodecanoyl-[acyl-carrier protein]. (3R)-3-Hydroxydodecanoyl-[acyl-carrier protein] + NADP+ <=> 3-Oxododecanoyl-[acp] + NADPH + H+ (R04964, EC 1.1.1.100). Catalysed by 3-oxoacyl-[acyl-carrier protein] reductase: Plabr_0595, Plabr_0749, Plabr_2376, Plabr_2863, Plabr_2934, Plabr_3260, Plabr_3469.
Step 19: (3R)-3-Hydroxydodecanoyl-[acyl-carrier protein] => trans-Dodec-2-enoyl-[acp]. (3R)-3-Hydroxydodecanoyl-[acyl-carrier protein] <=> trans-Dodec-2-enoyl-[acp] + H2O (R04965, EC 4.2.1.59). Catalysed by 3-hydroxyacyl-[acyl-carrier-protein] dehydratase: Plabr_1031, Plabr_2025, Plabr_2932, Plabr_2935.
Step 20: trans-Dodec-2-enoyl-[acp] => Dodecanoyl-[acyl-carrier protein]. Dodecanoyl-[acyl-carrier protein] + NAD+ <=> trans-Dodec-2-enoyl-[acp] + NADH + H+ (R04724, EC 1.3.1.9). Catalysed by enoyl-[acyl-carrier protein] reductase I: Plabr_0842, Plabr_1269. Alternatively: Dodecanoyl-[acyl-carrier protein] + NADP+ <=> trans-Dodec-2-enoyl-[acp] + NADPH + H+ (R04725, EC 1.3.1.10). Catalysed by enoyl-[acyl-carrier protein] reductase I: Plabr_0842, Plabr_1269.
Step 21: Dodecanoyl-[acyl-carrier protein] + Malonyl-[acyl-carrier protein] => 3-Oxotetradecanoyl-[acp]. Dodecanoyl-[acyl-carrier protein] + Malonyl-[acyl-carrier protein] <=> 3-Oxotetradecanoyl-[acp] + CO2 + Acyl-carrier protein (R04726, EC 2.3.1.179). Catalysed by 3-oxoacyl-[acyl-carrier-protein] synthase II: Plabr_0658, Plabr_2326, Plabr_2500, Plabr_2836, Plabr_2931, Plabr_3455.
Step 22: 3-Oxotetradecanoyl-[acp] => (3R)-3-Hydroxytetradecanoyl-[acyl-carrier protein]. (3R)-3-Hydroxytetradecanoyl-[acyl-carrier protein] + NADP+ <=> 3-Oxotetradecanoyl-[acp] + NADPH + H+ (R04566, EC 1.1.1.100). Catalysed by 3-oxoacyl-[acyl-carrier protein] reductase: Plabr_0595, Plabr_0749, Plabr_2376, Plabr_2863, Plabr_2934, Plabr_3260, Plabr_3469.
Step 23: (3R)-3-Hydroxytetradecanoyl-[acyl-carrier protein] => trans-Tetradec-2-enoyl-[acp]. (3R)-3-Hydroxytetradecanoyl-[acyl-carrier protein] <=> trans-Tetradec-2-enoyl-[acp] + H2O (R04568, EC 4.2.1.59). Catalysed by 3-hydroxyacyl-[acyl-carrier-protein] dehydratase: Plabr_1031, Plabr_2025, Plabr_2932, Plabr_2935.
Step 24: trans-Tetradec-2-enoyl-[acp] => Tetradecanoyl-[acp]. Tetradecanoyl-[acp] + NAD+ <=> trans-Tetradec-2-enoyl-[acp] + NADH + H+ (R04966, EC 1.3.1.9). Catalysed by enoyl-[acyl-carrier protein] reductase I: Plabr_0842, Plabr_1269. Alternatively: Tetradecanoyl-[acp] + NADP+ <=> trans-Tetradec-2-enoyl-[acp] + NADPH + H+ (R04967, EC 1.3.1.10). Catalysed by enoyl-[acyl-carrier protein] reductase I: Plabr_0842, Plabr_1269.
Step 25: Tetradecanoyl-[acp] + Malonyl-[acyl-carrier protein] => 3-Oxohexadecanoyl-[acp]. Tetradecanoyl-[acp] + Malonyl-[acyl-carrier protein] <=> 3-Oxohexadecanoyl-[acp] + CO2 + Acyl-carrier protein (R04968, EC 2.3.1.179). Catalysed by 3-oxoacyl-[acyl-carrier-protein] synthase II: Plabr_0658, Plabr_2326, Plabr_2500, Plabr_2836, Plabr_2931, Plabr_3455.
Step 26: 3-Oxohexadecanoyl-[acp] => (3R)-3-Hydroxypalmitoyl-[acyl-carrier protein]. (3R)-3-Hydroxypalmitoyl-[acyl-carrier protein] + NADP+ <=> 3-Oxohexadecanoyl-[acp] + NADPH + H+ (R04543, EC 1.1.1.100). Catalysed by 3-oxoacyl-[acyl-carrier protein] reductase: Plabr_0595, Plabr_0749, Plabr_2376, Plabr_2863, Plabr_2934, Plabr_3260, Plabr_3469.
Step 27: (3R)-3-Hydroxypalmitoyl-[acyl-carrier protein] => trans-Hexadec-2-enoyl-[acp]. (3R)-3-Hydroxypalmitoyl-[acyl-carrier protein] <=> trans-Hexadec-2-enoyl-[acp] + H2O (R04544, EC 4.2.1.59). Catalysed by 3-hydroxyacyl-[acyl-carrier-protein] dehydratase: Plabr_1031, Plabr_2025, Plabr_2932, Plabr_2935.
Step 28: trans-Hexadec-2-enoyl-[acp] => Hexadecanoyl-[acp]. Hexadecanoyl-[acp] + NAD+ <=> trans-Hexadec-2-enoyl-[acp] + NADH + H+ (R04969, EC 1.3.1.9). Catalysed by enoyl-[acyl-carrier protein] reductase I: Plabr_0842, Plabr_1269. Alternatively: Hexadecanoyl-[acp] + NADP+ <=> trans-Hexadec-2-enoyl-[acp] + NADPH + H+ (R04970, EC 1.3.1.10). Catalysed by enoyl-[acyl-carrier protein] reductase I: Plabr_0842, Plabr_1269.

[Fatty acid biosynthesis, initiation (module M00082, complete in this genome)]
Step 1: Acetyl-CoA => Malonyl-CoA. ATP + Acetyl-CoA + HCO3- <=> ADP + Orthophosphate + Malonyl-CoA (R00742, EC 6.4.1.2). Catalysed by acetyl-CoA carboxylase, biotin carboxylase subunit: biotin carboxylase (Plabr_0466); acetyl-CoA carboxylase carboxyl transferase subunit alpha: Plabr_2865; acetyl-CoA carboxylase carboxyl transferase subunit beta: Plabr_2413; acetyl-CoA carboxylase biotin carboxyl carrier protein: Plabr_0465.
Step 2: Malonyl-CoA => Malonyl-[acyl-carrier protein]. Malonyl-CoA + Acyl-carrier protein <=> CoA + Malonyl-[acyl-carrier protein] (R01626, EC 2.3.1.39). Catalysed by [acyl-carrier-protein] S-malonyltransferase: Plabr_2508, Plabr_4411.
Step 3: From the substrate of step 1: Acetyl-CoA => Acetyl-[acyl-carrier protein]. Reaction R01624. No gene is listed for this step.
Step 4: Acetyl-[acyl-carrier protein] + Malonyl-[acyl-carrier protein] => Acetoacetyl-[acp]. Reaction R04355 (Plabr_0658, Plabr_2326, Plabr_2500, Plabr_2836, Plabr_2931, Plabr_3455), as in step 1 of module M00083.
- Alternative to steps 3-4: Acetyl-CoA + Malonyl-[acyl-carrier protein] => Acetoacetyl-[acp]. Acetyl-CoA + Malonyl-[acyl-carrier protein] <=> Acetoacetyl-[acp] + CoA + CO2 (R10707, EC 2.3.1.180). Catalysed by 3-oxoacyl-[acyl-carrier-protein] synthase III: Plabr_4089.

[Further reactions]
- trans-Hexadec-2-enoyl-CoA <=> (S)-3-Hydroxyhexadecanoyl-CoA. (S)-3-Hydroxyhexadecanoyl-CoA <=> trans-Hexadec-2-enoyl-CoA + H2O (R04738, EC 4.2.1.17). Catalysed by 3-hydroxyacyl-CoA dehydrogenase / enoyl-CoA hydratase / 3-hydroxybutyryl-CoA epimerase: Plabr_2886.
- (S)-3-Hydroxyhexadecanoyl-CoA <=> 3-Oxopalmitoyl-CoA. (S)-3-Hydroxyhexadecanoyl-CoA + NAD+ <=> 3-Oxopalmitoyl-CoA + NADH + H+ (R04737, EC 1.1.1.35). Catalysed by 3-hydroxyacyl-CoA dehydrogenase / enoyl-CoA hydratase / 3-hydroxybutyryl-CoA epimerase: Plabr_2886.
- trans-Tetradec-2-enoyl-CoA <=> (S)-3-Hydroxytetradecanoyl-CoA. (S)-3-Hydroxytetradecanoyl-CoA <=> trans-Tetradec-2-enoyl-CoA + H2O (R04740, EC 4.2.1.17). Catalysed by 3-hydroxyacyl-CoA dehydrogenase / enoyl-CoA hydratase / 3-hydroxybutyryl-CoA epimerase: Plabr_2886.
- (S)-3-Hydroxytetradecanoyl-CoA <=> 3-Oxotetradecanoyl-CoA. (S)-3-Hydroxytetradecanoyl-CoA + NAD+ <=> 3-Oxotetradecanoyl-CoA + NADH (R04739, EC 1.1.1.35). Catalysed by 3-hydroxyacyl-CoA dehydrogenase / enoyl-CoA hydratase / 3-hydroxybutyryl-CoA epimerase: Plabr_2886.
- 2-trans-Dodecenoyl-CoA <=> (S)-3-Hydroxydodecanoyl-CoA. (S)-3-Hydroxydodecanoyl-CoA <=> 2-trans-Dodecenoyl-CoA + H2O (R04170, EC 4.2.1.17). Catalysed by 3-hydroxyacyl-CoA dehydrogenase / enoyl-CoA hydratase / 3-hydroxybutyryl-CoA epimerase: Plabr_2886.
- (S)-3-Hydroxydodecanoyl-CoA <=> 3-Oxododecanoyl-CoA. (S)-3-Hydroxydodecanoyl-CoA + NAD+ <=> 3-Oxododecanoyl-CoA + NADH + H+ (R04741, EC 1.1.1.35). Catalysed by 3-hydroxyacyl-CoA dehydrogenase / enoyl-CoA hydratase / 3-hydroxybutyryl-CoA epimerase: Plabr_2886.
- trans-Dec-2-enoyl-CoA <=> (S)-Hydroxydecanoyl-CoA. (S)-Hydroxydecanoyl-CoA <=> trans-Dec-2-enoyl-CoA + H2O (R04744, EC 4.2.1.17). Catalysed by 3-hydroxyacyl-CoA dehydrogenase / enoyl-CoA hydratase / 3-hydroxybutyryl-CoA epimerase: Plabr_2886.
- trans-Oct-2-enoyl-CoA <=> (S)-3-Hydroxyoctanoyl-CoA. (S)-3-Hydroxyoctanoyl-CoA <=> trans-Oct-2-enoyl-CoA + H2O (R04746, EC 4.2.1.17). Catalysed by 3-hydroxyacyl-CoA dehydrogenase / enoyl-CoA hydratase / 3-hydroxybutyryl-CoA epimerase: Plabr_2886.
- (S)-3-Hydroxyoctanoyl-CoA <=> 3-Oxooctanoyl-CoA. (S)-3-Hydroxyoctanoyl-CoA + NAD+ <=> 3-Oxooctanoyl-CoA + NADH + H+ (R04745, EC 1.1.1.35). Catalysed by 3-hydroxyacyl-CoA dehydrogenase / enoyl-CoA hydratase / 3-hydroxybutyryl-CoA epimerase: Plabr_2886.
- trans-Hex-2-enoyl-CoA <=> (S)-Hydroxyhexanoyl-CoA. (S)-Hydroxyhexanoyl-CoA <=> trans-Hex-2-enoyl-CoA + H2O (R04749, EC 4.2.1.17). Catalysed by 3-hydroxyacyl-CoA dehydrogenase / enoyl-CoA hydratase / 3-hydroxybutyryl-CoA epimerase: Plabr_2886.
- (S)-Hydroxyhexanoyl-CoA <=> 3-Oxohexanoyl-CoA. (S)-Hydroxyhexanoyl-CoA + NAD+ <=> 3-Oxohexanoyl-CoA + NADH + H+ (R04748, EC 1.1.1.35). Catalysed by 3-hydroxyacyl-CoA dehydrogenase / enoyl-CoA hydratase / 3-hydroxybutyryl-CoA epimerase: Plabr_2886.
- Crotonoyl-CoA <=> (S)-3-Hydroxybutanoyl-CoA. (S)-3-Hydroxybutanoyl-CoA <=> Crotonoyl-CoA + H2O (R03026, EC 4.2.1.17). Catalysed by 3-hydroxyacyl-CoA dehydrogenase / enoyl-CoA hydratase / 3-hydroxybutyryl-CoA epimerase: Plabr_2886.
- (S)-3-Hydroxybutanoyl-CoA <=> Acetoacetyl-CoA. (S)-3-Hydroxybutanoyl-CoA + NAD+ <=> Acetoacetyl-CoA + NADH + H+ (R01975, EC 1.1.1.35). Catalysed by 3-hydroxyacyl-CoA dehydrogenase / enoyl-CoA hydratase / 3-hydroxybutyryl-CoA epimerase: Plabr_2886.
- Hexadecanoic acid => Palmitoyl-CoA. ATP + Hexadecanoic acid + CoA <=> AMP + Palmitoyl-CoA + Diphosphate (R01280, EC 6.2.1.3). Catalysed by long-chain-fatty-acid---CoA ligase: Plabr_3152.
- Hexadecanoyl-[acp] => 3-Oxostearoyl-[acp]. Hexadecanoyl-[acp] + Malonyl-[acyl-carrier protein] <=> 3-Oxostearoyl-[acp] + Acyl-carrier protein + CO2 (R07762, EC 2.3.1.179). Catalysed by 3-oxoacyl-[acyl-carrier-protein] synthase II: Plabr_0658, Plabr_2326, Plabr_2500, Plabr_2836, Plabr_2931, Plabr_3455.
- 3-Oxostearoyl-[acp] => (3R)-3-Hydroxyoctadecanoyl-[acyl-carrier protein]. 3-Oxostearoyl-[acp] + NADPH + H+ <=> (3R)-3-Hydroxyoctadecanoyl-[acyl-carrier protein] + NADP+ (R07763, EC 1.1.1.100). Catalysed by 3-oxoacyl-[acyl-carrier protein] reductase: Plabr_0595, Plabr_0749, Plabr_2376, Plabr_2863, Plabr_2934, Plabr_3260, Plabr_3469.
- (3R)-3-Hydroxyoctadecanoyl-[acyl-carrier protein] => (2E)-Octadecenoyl-[acp]. (3R)-3-Hydroxyoctadecanoyl-[acyl-carrier protein] <=> (2E)-Octadecenoyl-[acp] + H2O (R07764, EC 2.3.1.-, 4.2.1.-). Catalysed by 3-hydroxyacyl-[acyl-carrier-protein] dehydratase: Plabr_1031, Plabr_2025, Plabr_2932, Plabr_2935.
- (2E)-Octadecenoyl-[acp] => Octadecanoyl-[acyl-carrier protein]. (2E)-Octadecenoyl-[acp] + NADH + H+ <=> Octadecanoyl-[acyl-carrier protein] + NAD+ (R07765, EC 1.3.1.9). Catalysed by enoyl-[acyl-carrier protein] reductase I: Plabr_0842, Plabr_1269.

[Modules complete in this genome]
- beta-Oxidation, acyl-CoA synthesis (M00086)
- Fatty acid biosynthesis, initiation (M00082)
- Fatty acid biosynthesis, elongation (M00083)
